Urea cycle in Helicobacter pylori Hp P 1b
Subsystem of AGORA2 Helicobacter pylori Hp P 1b, a genome-scale metabolic model of Helicobacter pylori Hp P 1b, version 2.01. It holds 5 reactions and 8 genes.
Reactions are grouped by the subsystem they have in other AGORA2 strains.

- L-arginine + H2O -> Ornithine + Urea in the cytoplasm. Arginase (EC 3.5.3.1), encoded by WP_000604484.1 or AYS57_RS00695.
- L-arginine + Glycine <-> guanidinoacetic acid + Ornithine in the cytoplasm. Glycine Amidinotransferase, Cytosolic (EC 2.1.4.1), encoded by WP_001155103.1 or AYS57_RS00465.
- H+ + Ornithine -> CO2 + Putrescine in the cytoplasm. Ornithine Decarboxylase (EC 4.1.1.17), encoded by WP_000483665.1 or AYS57_RS02640.
- S-Adenosylmethioninamine + Putrescine -> 5-Methylthioadenosine + H+ + Spermidine in the cytoplasm. Spermidine Synthase (EC 2.5.1.16), encoded by WP_000265150.1 or AYS57_RS05495.
- L-Glutamate 5-semialdehyde -> 1-Pyrroline-5-carboxylate + H2O + H+ in the cytoplasm. L-Glutamate 5-Semialdehyde Dehydratase (Spontaneous), no gene assigned.